D-Alanine metabolism in Ligilactobacillus agilis
Subsystem of Lactobacillus agilis strain UMNLA1 (Tjmoutinho/Lactobacillus), a genome-scale metabolic model of Ligilactobacillus agilis. It holds 3 reactions and 2 genes.
The model file names no subsystems; reactions are grouped by the subsystem or pathway that their identifiers have in BiGG, VMH, KEGG or MetaCyc, so a group may be only a fragment of its pathway.

- L-Alanine <-> D-Alanine in the cytosol. alanine racemase (EC 5.1.1.1), encoded by 1601_._19_._peg_._1888.
- 2-Oxoglutarate + D-Alanine <-> Pyruvate + D-Glutamate in the cytosol. D-Alanine:2-oxoglutarate aminotransferase (EC 2.6.1.21), encoded by 1601_._19_._peg_._399.
- ATP + 2 D-Alanine -> ADP + Phosphate + H+ + Ala-Ala in the cytosol. D-AlanineD-Alanine ligase (ADP-forming) (EC 6.3.2.4), no gene assigned.